One subsystem of E. coli iJR904 (bioasp/meneco-pp), a genome-scale metabolic model of an organism or community that the file does not name: 7 reactions.
The model file names no subsystems; reactions are grouped by the subsystem or pathway that their identifiers have in BiGG, VMH, KEGG or MetaCyc, so a group may be only a fragment of its pathway.

1. Alanine racemase, EC 5.1.1.1
   ala-L ⇌ ala-D  (cytosol)

2. D-Amino acid dehydrogenase, EC 1.4.99.1
   ala-D + FAD + H2O → Pyruvate + FADH2 + Ammonium  (cytosol)

3. L-alanine transaminase, EC 2.6.1.2
   2-Oxoglutarate + ala-L ⇌ Pyruvate + glu-L  (cytosol)

4. Aspartate transaminase, EC 2.6.1.1
   2-Oxoglutarate + asp-L ⇌ glu-L + Oxaloacetate  (cytosol)

5. L-asparaginase, EC 3.5.1.1, 3.5.1.38, 3.5.5.4
   asn-L + H2O → asp-L + Ammonium  (cytosol)

6. L-aspartase, EC 4.3.1.1
   asp-L → Ammonium + Fumarate  (cytosol)

7. L-asparaginase, EC 3.5.1.1, 3.5.1.38, 3.5.5.4
   asn-L + H2O → asp-L + Ammonium  (periplasm)

Subsystem: Alanine and Aspartate Metabolism